Nicotinate and nicotinamide metabolism in Fusobacterium hwasookii ChDC F174
Subsystem of 1307442.5 (emmamglass/PATHGENN), a genome-scale metabolic model of Fusobacterium hwasookii ChDC F174. It holds 14 reactions and 14 genes.
The model file names no subsystems; reactions are grouped by the subsystem or pathway that their identifiers have in BiGG, VMH, KEGG or MetaCyc, so a group may be only a fragment of its pathway.
Identifiers like smf:Smon_0517 are KEGG genes, often of other species, which seem to stand in for this genome's matching genes.

1. ATP:N-ribosylnicotinamide 5'-phosphotransferase (rxn01671_c), EC 2.7.1.22
   N-Ribosylnicotinamide + ATP <=> ADP + H+ + Nicotinamide ribonucleotide  (cytosol)
   Genes: smf:Smon_0517

2. Atp:Nicotinamide-Nucleotide Adenylyltransferase, Nucleus (rxn35311_c), EC 2.7.7.1, 2.7.7.18
   Nicotinamide ribonucleotide + ATP <=> NAD + PPi  (cytosol)
   Genes: smf:Smon_0517 or clt:CM240_1495 or fhw:RN87_08860

3. Nicotinamide-D-ribonucleotide amidohydrolase (rxn01669_c), EC 3.5.1.42
   H2O + Nicotinamide ribonucleotide <=> NH3 + Nicotinate ribonucleotide  (cytosol)
   Genes: fhw:RN87_03500

4. Atp:Nicotinamide-Nucleotide Adenylyltransferase, Nucleus (rxn35310_c), EC 2.7.7.1, 2.7.7.18
   Nicotinate ribonucleotide + ATP => Deamido-NAD + PPi  (cytosol)
   Genes: smf:Smon_0517 or clt:CM240_1495 or fhw:RN87_08860

5. Deamino-NAD+ nucleotidohydrolase (rxn02154_c), EC 3.6.1.22, 3.6.1.9
   H2O + Deamido-NAD <=> AMP + 2 H+ + Nicotinate ribonucleotide  (cytosol)
   Genes: carg:RSJ17_01030

6. Nicotinate Phosphoribosyltransferase (rxn31946_c), EC 2.4.2.11
   PPi + Nicotinate ribonucleotide <=> PRPP + Niacin  (cytosol)
   Genes: fhw:RN87_09795 or aaxa:NCTC10138_01451

7. Nicotinamidase (rxn38280_c), EC 3.5.1.19, 3.5.1.4
   Nicotinamide + H2O <=> Niacin + NH3  (cytosol)
   Genes: ful:C4N20_06840

8. Nicotinate D-ribonucleoside:orthophosphate ribosyltransferase (rxn01647_c), EC 2.4.2.1
   Nicotinate D-ribonucleoside + Phosphate <=> H+ + Niacin + Ribose 1-phosphate  (cytosol)
   Genes: apv:Apar_0977 or fhw:RN87_05250

9. N-Ribosylnicotinamide:orthophosphate ribosyltransferase (rxn01646_c), EC 2.4.2.1
   Phosphate + N-Ribosylnicotinamide <=> H+ + Nicotinamide + Ribose 1-phosphate  (cytosol)
   Genes: apv:Apar_0977 or fhw:RN87_05250

10. Nad(+) Synthetase (rxn32216_c), EC 6.3.1.5, 6.3.5.1
   ATP + NH3 + Deamido-NAD => NAD + PPi + AMP + 2 H+  (cytosol)
   Genes: fhw:RN87_09305

11. L-Aspartate Oxidase (rxn20003_c), EC 1.4.3.16
   O2 + L-Aspartate => Iminoaspartate + H2O2  (cytosol)
   Genes: fhw:RN87_02200

12. Quinolinate Synthase (rxn20661_c), EC 2.5.1.72
   Glycerone-phosphate + Iminoaspartate => 2 H2O + Phosphate + H+ + Quinolinate  (cytosol)
   Genes: fhw:RN87_02205

13. NAD diphosphatase (rxn38181_c), EC 3.6.1.22, 3.6.1.9
   H2O + NAD => AMP + 2 H+ + Nicotinamide ribonucleotide  (cytosol)
   Genes: carg:RSJ17_01030

14. Rxnbwi-19.X (rxn38696_c), EC 2.7.1.23
   ATP + NAD <=> NADP + ADP + H+  (cytosol)
   Genes: fhw:RN87_10825

Genes: smf:Smon_0517, clt:CM240_1495, fhw:RN87_08860, ful:C4N20_06840, apv:Apar_0977, fhw:RN87_05250, fhw:RN87_02200, fhw:RN87_03500, carg:RSJ17_01030, fhw:RN87_09305, fhw:RN87_09795, aaxa:NCTC10138_01451, fhw:RN87_02205, fhw:RN87_10825